Reactions with no subsystem in Clostridium beijerinckii (strain ATCC 51743 / NCIMB 8052) (part 3 of 5)
Subsystem of Path2Models BMID000000141239, a genome-scale metabolic model of Clostridium beijerinckii (strain ATCC 51743 / NCIMB 8052). It holds 686 reactions and 568 genes.

reaction | equation | compartment | EC | gene rule | PMID
MNXR64031_i | H(+) + a cis,cis-delta13,25-3-oxo-C44:2-[acp] + NADPH ⇌ a cis,cis-delta13,25-3-hydroxyC44:2-[acp] + NADP(+) | intracellular | 1.1.1.100 | MetaCyc_GHL5_2486_MONOMER | -
MNXR23892_i | H(+) + a 3-oxo-cis-vaccenoyl-[acp] + NADPH ⇌ a (R)-3-hydroxy-cis-vaccenoyl-[acp] + NADP(+) | intracellular | 1.1.1.100 | MetaCyc_GHL5_2486_MONOMER | -
MNXR23893_i | a (R)-3-hydroxy-cis-vaccenoyl-[acp] ⇌ a cis-vaccen-2-enoyl-[acp] + H2O | intracellular | 4.2.1.59 | - | -
MNXR23894_i | H(+) + a cis-vaccen-2-enoyl-[acp] + NADPH ⇌ a cis-vaccenoyl-[acp] + NADP(+) | intracellular | - | - | -
MNXR37890_i | H(+) + cis-vaccenate + holo-[acyl-carrier protein] ⇌ a cis-vaccenoyl-[acp] + H2O | intracellular | 3.1.2.14 | MetaCyc_GHL5_279_MONOMER | -
MNXR20965_i | H(+) + a 3-oxo-cis-Δ7-tetradecenoyl-[acp] + NADPH ⇌ a 3R-hydroxy cis Δ7-tetradecenoyl-[acp] + NADP(+) | intracellular | 1.1.1.100 | MetaCyc_GHL5_2486_MONOMER | -
MNXR20966_i | a 3R-hydroxy cis Δ7-tetradecenoyl-[acp] ⇌ a trans-Δ3-cis-Δ7-tetradecenoyl-[acp] + H2O | intracellular | 4.2.1.59 | - | -
MNXR20967_i | H(+) + a trans-Δ3-cis-Δ7-tetradecenoyl-[acp] + NADPH ⇌ a cis-Δ7-tetradecenoyl-[acp] + NADP(+) | intracellular | 1.3.1.10 | - | -
MNXR37316_i | a 3-oxo-cis-Δ9-hexadecenoyl-[acp] + CO(2) + holo-[acyl-carrier protein] ⇌ a cis-Δ7-tetradecenoyl-[acp] + a malonyl-[acp] | intracellular | 2.3.1.41 | - | -
MNXR64047_i | a cis-delta13-C32:1-[acp] + a malonyl-[acp] ⇌ a cis-delta15-3-oxo-C34:1-[acp] + CO(2) + holo-[acyl-carrier protein] | intracellular | 2.3.1.41 | - | -
MNXR64034_i | a cis-delta11-C30:1-[acp] + a malonyl-[acp] ⇌ a cis-delta13-3-oxo-C32:1-[acp] + CO(2) + holo-[acyl-carrier protein] | intracellular | 2.3.1.41 | - | -
MNXR37885_i | CO(2) + a 3-oxo-palmitoyl-[acp] + holo-[acyl-carrier protein] ⇌ a myristoyl-[acp] + a malonyl-[acp] | intracellular | 2.3.1.41 | - | -
MNXR23953_i | H(+) + NADH(2-) + a trans tetradec-2-enoyl-[acp] ⇌ a myristoyl-[acp] + NAD(+) | intracellular | 1.3.1.9 | - | -
MNXR63797_i | H(+) + a myristoyl-[acp] + malonyl-CoA ⇌ CoA + CO(2) + a 3-oxo-palmitoyl-[acp] | intracellular | 2.3.1.41 | MetaCyc_GHL5_4134_MONOMER | -
MNXR63793_i | H(+) + a hexanoyl-[acp] + malonyl-CoA ⇌ CoA + CO(2) + a 3-oxo-octanoyl-[acp] | intracellular | 2.3.1.41 | MetaCyc_GHL5_4134_MONOMER | -
MNXR37881_i | CO(2) + a 3-oxo-octanoyl-[acp] + holo-[acyl-carrier protein] ⇌ a malonyl-[acp] + a hexanoyl-[acp] | intracellular | 2.3.1.41 | - | -
MNXR36778_i | a 3-oxo-cis-vaccenoyl-[acp] + CO(2) + holo-[acyl-carrier protein] ⇌ a palmitoleoyl-[acp] + a malonyl-[acp] | intracellular | 2.3.1.179 | - | -
MNXR20971_i | H(+) + a trans-Δ3-cis-Δ9-hexadecenoyl-[acp] + NADPH ⇌ NADP(+) + a palmitoleoyl-[acp] | intracellular | 1.3.1.10 | - | -
MNXR37888_i | H2O + a palmitoleoyl-[acp] ⇌ H(+) + holo-[acyl-carrier protein] + palmitoleate | intracellular | 3.1.2.14 | MetaCyc_GHL5_279_MONOMER | -
MNXR37790_i | a 3-oxo-petroslinoyl-[acp] + CO(2) + holo-[acyl-carrier protein] ⇌ a Δ4-hexadecenoyl-[acp] + a malonyl-[acp] | intracellular | - | - | -
MNXR64045_i | a cis-delta5-C24:1-[acp] + a malonyl-[acp] ⇌ a cis-delta7-3-oxo-C26:1-[acp] + CO(2) + holo-[acyl-carrier protein] | intracellular | 2.3.1.41 | - | -
MNXR64020_i | a cis-delta11-3-oxo-C30:1-[acp] + CO(2) + holo-[acyl-carrier protein] ⇌ a cis-delta9-C28:1-[acp] + a malonyl-[acp] | intracellular | 2.3.1.41 | - | -
MNXR64009_i | a cis-delta17-C36:1-[acp] + a malonyl-[acp] ⇌ a cis-delta19-3-oxo-C38:1-[acp] + CO(2) + holo-[acyl-carrier protein] | intracellular | 2.3.1.41 | - | -
MNXR37315_i | a 3-oxo-cis-Δ7-tetradecenoyl-[acp] + CO(2) + holo-[acyl-carrier protein] ⇌ a cis-Δ5-dodecenoyl-[acp] + a malonyl-[acp] | intracellular | 2.3.1.41 | MetaCyc_GHL5_4134_MONOMER | -
MNXR24132_i | H(+) + a trans-Δ3-cis-Δ5-dodecenoyl-[acp] + NADPH ⇌ a cis-Δ5-dodecenoyl-[acp] + NADP(+) | intracellular | 1.3.1.10 | - | -
MNXR64091_i | H(+) + a cis,cis-delta19,31-3-oxo-C50:2-[acp] + NADPH ⇌ a cis,cis-delta19,31-3-hydroxyC50:2-[acp] + NADP(+) | intracellular | 1.1.1.100 | MetaCyc_GHL5_2486_MONOMER | -
MNXR64085_i | H(+) + a cis,cis-delta11,29-3-oxo-C48:2-[acp] + NADPH ⇌ a cis,cis-delta11,29-3-hydroxy C48:2-[acp] + NADP(+) | intracellular | 1.1.1.100 | MetaCyc_GHL5_2486_MONOMER | -
MNXR22677_i | H(+) + N-acetyl-L-2-aminoadipate 6-phosphate + NADPH ⇌ N-acetyl-L-2-aminoadipate semialdehyde + NADP(+) + phosphate | intracellular | - | MetaCyc_GHL5_4619_MONOMER | -
MNXR64074_i | H(+) + a cis,cis-delta21,39-3-oxo-C58:2-[acp] + NADPH ⇌ a cis,cis-delta21,39-3-hydroxyC58:2-[acp] + NADP(+) | intracellular | 1.1.1.100 | MetaCyc_GHL5_2486_MONOMER | -
MNXR64040_i | H(+) + a cis,cis-delta7,19-3-oxo-C38:2-[acp] + NADPH ⇌ a cis,cis-delta7,19-3-hydroxyC38:2-[acp] + NADP(+) | intracellular | 1.1.1.100 | MetaCyc_GHL5_2486_MONOMER | -
MNXR21510_i | H(+) + a 3-oxo-pimelyl-[acp] methyl ester + NADPH ⇌ a 3R-hydroxypimelyl-[acp] methyl ester + NADP(+) | intracellular | 1.1.1.100 | MetaCyc_GHL5_2486_MONOMER | -
MNXR64024_i | H(+) + a cis,cis-delta5,23-3-oxo-C42:2-[acp] + NADPH ⇌ a cis,cis-delta5,23-3-hydroxyC42:2-[acp] + NADP(+) | intracellular | 1.1.1.100 | MetaCyc_GHL5_2486_MONOMER | -
MNXR64017_i | H(+) + a cis,cis-delta15,33-3-oxo-C52:2-[acp] + NADPH ⇌ a cis,cis-delta15,33-3-hydroxy C52:2-[acp] + NADP(+) | intracellular | 1.1.1.100 | MetaCyc_GHL5_2486_MONOMER | -
MNXR23932_i | H(+) + a 3-oxo-stearoyl-[acp] + NADPH ⇌ a (R)-3-hydroxystearoyl-[acp] + NADP(+) | intracellular | 1.1.1.100 | MetaCyc_GHL5_2486_MONOMER | -
MNXR23933_i | a trans-octadec-2-enoyl-[acp] + H2O ⇌ a (R)-3-hydroxystearoyl-[acp] | intracellular | 4.2.1.59 | - | -
MNXR64056_i | H(+) + a cis,cis-delta7,25-3-oxo-C44:2-[acp] + NADPH ⇌ a cis,cis-delta7,25-3-hydroxyC44:2-[acp] + NADP(+) | intracellular | 1.1.1.100 | MetaCyc_GHL5_2486_MONOMER | -
MNXR62742_i | H(+) + NADPH + a 3-oxo-docosapentaenoyl [acp] ⇌ NADP(+) + 3R-hydroxy-docosapentaenoyl [acp] | intracellular | 1.1.1.100 | MetaCyc_GHL5_2486_MONOMER | -
MNXR20969_i | H(+) + a 3-oxo-cis-Δ9-hexadecenoyl-[acp] + NADPH ⇌ a 3R-hydroxy cis Δ9-hexadecenoyl-[acp] + NADP(+) | intracellular | 1.1.1.100 | MetaCyc_GHL5_2486_MONOMER | -
MNXR20970_i | a 3R-hydroxy cis Δ9-hexadecenoyl-[acp] ⇌ a trans-Δ3-cis-Δ9-hexadecenoyl-[acp] + H2O | intracellular | 4.2.1.59 | - | -
reduced-riboflavin:NADP+ oxidoreductase | 2 H(+) + riboflavin + NADPH ⇌ H(+) + reduced riboflavin + NADP(+) | intracellular | 1.5.1.30, 1.5.1.41 | MetaCyc_GHL5_304_MONOMER or MetaCyc_GHL5_805_MONOMER or MetaCyc_GHL5_2143_MONOMER or MetaCyc_GHL5_2299_MONOMER or MetaCyc_GHL5_2823_MONOMER or MetaCyc_GHL5_3141_MONOMER or MetaCyc_GHL5_3449_MONOMER or MetaCyc_GHL5_3583_MONOMER or MetaCyc_GHL5_3679_MONOMER or MetaCyc_GHL5_3836_MONOMER or MetaCyc_GHL5_3994_MONOMER or MetaCyc_GHL5_4626_MONOMER or MetaCyc_GHL5_4687_MONOMER or MetaCyc_GHL5_5093_MONOMER | -
MNXR23864_i | H(+) + NADPH + a 3-oxo-hexanoyl-[acp] ⇌ an (R)-3-hydroxyhexanoyl-[acp] + NADP(+) | intracellular | 1.1.1.100 | MetaCyc_GHL5_2486_MONOMER | -
MNXR23865_i | H2O + a trans hex-2-enoyl-[acp] ⇌ an (R)-3-hydroxyhexanoyl-[acp] | intracellular | 4.2.1.59 | - | -
MNXR64086_i | H(+) + a cis-delta17-3-oxo-C36:1-[acp] + NADPH ⇌ a cis-delta17-3-hydroxyC36:1-[acp] + NADP(+) | intracellular | 1.1.1.100 | MetaCyc_GHL5_2486_MONOMER | -
MNXR62733_i | H(+) + NADPH + 3-oxo-eicosatrienoyl-CoA ⇌ NADP(+) + 3-hydroxy-eicosatrienoyl-CoA | intracellular | 1.1.1.100 | MetaCyc_GHL5_2486_MONOMER | -
MNXR23861_i | H(+) + NADPH + an acetoacetyl-[acp] ⇌ NADP(+) + a (R)-3-hydroxybutanoyl-[acp] | intracellular | 1.1.1.100 | MetaCyc_GHL5_2486_MONOMER | -
MNXR20006_i | H2O + a crotonyl-[acp] ⇌ a (R)-3-hydroxybutanoyl-[acp] | intracellular | 4.2.1.59 | - | -
MNXR62989_i | H(+) + NADPH + 3-oxo-docosapentaenoyl-CoA ⇌ NADP(+) + 3-hydroxy-docosapentaenoyl-CoA | intracellular | 1.1.1.100 | MetaCyc_GHL5_2486_MONOMER | -
RXN-14023 | glycolaldehyde + H(+) + NADPH ⇌ ethylene glycol + NADP(+) | intracellular | - | MetaCyc_GHL5_793_MONOMER or MetaCyc_GHL5_795_MONOMER or MetaCyc_GHL5_2037_MONOMER or MetaCyc_GHL5_2370_MONOMER or MetaCyc_GHL5_2606_MONOMER or MetaCyc_GHL5_2660_MONOMER or MetaCyc_GHL5_3931_MONOMER or MetaCyc_GHL5_4147_MONOMER or MetaCyc_GHL5_4156_MONOMER or MetaCyc_GHL5_5058_MONOMER | -
MNXR19616_i | H(+) + NADPH + a 3-oxoacyl-[acp] ⇌ NADP(+) + a (3R)-3-hydroxyacyl-[acyl-carrier protein] | intracellular | 1.1.1.100 | MetaCyc_GHL5_2486_MONOMER | -
MNXR19611_i | H2O + a trans-2-enoyl-[acyl-carrier protein] ⇌ a (3R)-3-hydroxyacyl-[acyl-carrier protein] | intracellular | 4.2.1.59 | - | -
MNXR62516_i | H(+) + H(+) + apo-4'-lycopenoate + NADPH ⇌ apo-4'-lycopenal + H2O + NADP(+) | intracellular | 1.2.1.- | MetaCyc_GHL5_793_MONOMER or MetaCyc_GHL5_795_MONOMER or MetaCyc_GHL5_2037_MONOMER or MetaCyc_GHL5_2370_MONOMER or MetaCyc_GHL5_2606_MONOMER or MetaCyc_GHL5_2660_MONOMER or MetaCyc_GHL5_3931_MONOMER or MetaCyc_GHL5_4147_MONOMER or MetaCyc_GHL5_4156_MONOMER or MetaCyc_GHL5_5058_MONOMER | -
2-dehydro-D-gluconate:NADP+ 2-oxidoreductase | H(+) + NADPH + 2,5-didehydro-D-gluconate ⇌ NADP(+) + 2-dehydro-D-gluconate | intracellular | 1.1.1.274 | MetaCyc_GHL5_3611_MONOMER or MetaCyc_GHL5_3823_MONOMER | -
NADPH:quinone oxidoreductase | H(+) + a quinone + NADPH ⇌ a quinol + NADP(+) | intracellular | 1.6.5.10, 1.6.5.2 | MetaCyc_GHL5_1813_MONOMER or MetaCyc_GHL5_3631_MONOMER or MetaCyc_GHL5_3718_MONOMER | -
MNXR37177_i | a quinone + (S)-malate ⇌ a quinol + oxaloacetate | intracellular | 1.1.5.4 | MetaCyc_GHL5_4110_MONOMER or MetaCyc_GHL5_5214_MONOMER | -
MNXR52452_i | a menaquinol + oxaloacetate ⇌ a menaquinone + (S)-malate | intracellular | 1.1.5.4 | - | -
MNXR52112_i | succinate(2-) + a menaquinone ⇌ a menaquinol + fumarate(2-) | intracellular | 1.3.5.4 | - | -
MNXR63934_i | protoporphyrinogen(2-) + 3 a menaquinone ⇌ 3 a menaquinol + Protoporphyrin | intracellular | 1.3.5.3 | - | -
MNXR63898_i | 2 H(+) + H2 + a menaquinone ⇌ 2 H(+) + a menaquinol | intracellular | 1.12.99.6 | MetaCyc_GHL5_1980_MONOMER or MetaCyc_GHL5_3106_MONOMER or MetaCyc_GHL5_3107_MONOMER | -
MNXR62581_i | H(+) + plastoquinone-9 + NADPH ⇌ plastoquinol-9 + NADP(+) | intracellular | 1.6.5.2 | - | -
MNXR26753_i | 2 plastoquinol-9 + dioxygen ⇌ 2 plastoquinone-9 + 2 H2O + 4 hnu | intracellular | 1.10.3.9 | MetaCyc_GHL5_3084_MONOMER or MetaCyc_GHL5_3090_MONOMER | -
hexadecanal:NADP+ delta2-oxidoreductase | H(+) + trans-hexadec-2-enal + NADPH ⇌ NADP(+) + hexadecanal | intracellular | 1.3.1.27 | MetaCyc_GHL5_435_MONOMER | -
n-alkanal:NADP+ 2-oxidoreductase | H(+) + a 2-alkenal + NADPH ⇌ an n-alkanal + NADP(+) | intracellular | 1.3.1.74 | MetaCyc_GHL5_435_MONOMER | -
RXN-14014 | (S)-2,3,4,5-tetrahydrodipicolinate(2-) + NADP(+) + H2O ⇌ (4S)-4-hydroxy-2,3,4,5-tetrahydro-(2S)-dipicolinate + NADPH + H(+) | intracellular | - | MetaCyc_GHL5_1874_MONOMER or MetaCyc_GHL5_3028_MONOMER | -
MNXR37828_i | 3 H(+) + NADP(+) + divinyl protochlorophyllide a ⇌ NADPH + 131-oxo-magnesium-protoporphyrin IX 13-monomethyl ester | intracellular | 1.14.13.- | - | -
MNXR37827_i | 3 H(+) + NADP(+) + 131-oxo-magnesium-protoporphyrin IX 13-monomethyl ester ⇌ NADPH + 131-hydroxy-magnesium-protoporphyrin IX 13-monomethyl ester | intracellular | 1.14.13.- | - | -
MNXR52397_i | H2O + NADPH + magnesium-protoporphyrin IX 13-monomethyl ester ⇌ 3 H(+) + NADP(+) + 131-hydroxy-magnesium-protoporphyrin IX 13-monomethyl ester | intracellular | 1.14.13.- | - | -
MNXR20331_i | H(+) + a trans-2-enoyl-[acyl-carrier protein] + NADPH ⇌ NADP(+) + a 2,3,4-saturated fatty acyl-[acp] | intracellular | 1.3.1.10 | - | -
MNXR36837_i | CO(2) + a 3-oxoacyl-[acp] + holo-[acyl-carrier protein] ⇌ a 2,3,4-saturated fatty acyl-[acp] + a malonyl-[acp] | intracellular | 2.3.1.41 | MetaCyc_GHL5_1140_MONOMER | -
MNXR20330_i | H(+) + NADH(2-) + a trans-2-enoyl-[acyl-carrier protein] ⇌ a 2,3,4-saturated fatty acyl-[acp] + NAD(+) | intracellular | 1.3.1.9 | - | -
MNXR23952_i | H(+) + NADH(2-) + a trans dodec-2-enoyl-[acp] ⇌ a dodecanoyl-[acp] + NAD(+) | intracellular | 1.3.1.9 | - | -
MNXR63796_i | H(+) + a dodecanoyl-[acp] + malonyl-CoA ⇌ CoA + CO(2) + a 3-oxo-myristoyl-[acp] | intracellular | 2.3.1.41 | MetaCyc_GHL5_4134_MONOMER | -
MNXR37884_i | CO(2) + a 3-oxo-myristoyl-[acp] + holo-[acyl-carrier protein] ⇌ a dodecanoyl-[acp] + a malonyl-[acp] | intracellular | 2.3.1.41 | - | -
MNXR64084_i | a cis-delta15-C34:1-[acp] + a malonyl-[acp] ⇌ a cis-delta17-3-oxo-C36:1-[acp] + CO(2) + holo-[acyl-carrier protein] | intracellular | 2.3.1.41 | - | -
MNXR37413_i | a 3-oxo-pimelyl-[acp] methyl ester + CO(2) + holo-[acyl-carrier protein] ⇌ a glutaryl-[acp] methyl ester + a malonyl-[acp] | intracellular | 2.3.1.41 | - | -
MNXR64033_i | a cis-delta7-C26:1-[acp] + a malonyl-[acp] ⇌ a cis-delta9-3-oxo-C28:1-[acp] + CO(2) + holo-[acyl-carrier protein] | intracellular | 2.3.1.41 | - | -
MNXR37880_i | CO(2) + a 3-oxo-hexanoyl-[acp] + holo-[acyl-carrier protein] ⇌ a butyryl-[acp] + a malonyl-[acp] | intracellular | 2.3.1.41 | - | -
MNXR23948_i | H(+) + NADH(2-) + a crotonyl-[acp] ⇌ a butyryl-[acp] + NAD(+) | intracellular | 1.3.1.9 | - | -
MNXR63792_i | H(+) + a butyryl-[acp] + malonyl-CoA ⇌ CoA + CO(2) + a 3-oxo-hexanoyl-[acp] | intracellular | 2.3.1.41 | MetaCyc_GHL5_4134_MONOMER | -
MNXR63794_i | H(+) + an octanoyl-[acp] + malonyl-CoA ⇌ CoA + CO(2) + a 3-oxo-decanoyl-[acp] | intracellular | 2.3.1.41 | MetaCyc_GHL5_4134_MONOMER | -
MNXR37882_i | CO(2) + a 3-oxo-decanoyl-[acp] + holo-[acyl-carrier protein] ⇌ an octanoyl-[acp] + a malonyl-[acp] | intracellular | 2.3.1.41 | - | -
MNXR23950_i | H(+) + NADH(2-) + a trans oct-2-enoyl-[acp] ⇌ an octanoyl-[acp] + NAD(+) | intracellular | 1.3.1.9 | - | -
MNXR23951_i | H(+) + NADH(2-) + a trans-Δ2-decenoyl-[acp] ⇌ a decanoyl-[acp] + NAD(+) | intracellular | 1.3.1.9 | - | -
MNXR63795_i | H(+) + a decanoyl-[acp] + malonyl-CoA ⇌ CoA + CO(2) + a 3-oxo-dodecanoyl-[acp] | intracellular | 2.3.1.41 | MetaCyc_GHL5_4134_MONOMER | -
MNXR37883_i | CO(2) + a 3-oxo-dodecanoyl-[acp] + holo-[acyl-carrier protein] ⇌ a decanoyl-[acp] + a malonyl-[acp] | intracellular | 2.3.1.41 | - | -
RXN3O-1803 | a palmitoyl-[acp] + a malonyl-[acp] ⇌ a 3-oxo-stearoyl-[acp] + CO(2) + holo-[acyl-carrier protein] | intracellular | - | - | -
MNXR63788_i | H(+) + a palmitoyl-[acp] + malonyl-CoA ⇌ a 3-oxo-stearoyl-[acp] + CoA + CO(2) | intracellular | 2.3.1.41 | MetaCyc_GHL5_4134_MONOMER | -
MNXR20389_i | glycine + a [glycine-cleavage complex H protein] N6-lipoyl-L-lysine ⇌ a [glycine-cleavage complex H protein] N6-aminomethyldihydrolipoyl-L-lysine + CO(2) | intracellular | 1.4.4.2 | - | -
MNXR20390_i | a [glycine-cleavage complex H protein] N6-aminomethyldihydrolipoyl-L-lysine + (6S)-5,6,7,8-tetrahydrofolate ⇌ a [glycine-cleavage complex H protein] N6-dihydrolipoyl-L-lysine + NH4(+) + (6R)-5,10-methylenetetrahydrofolate | intracellular | 2.1.2.10 | - | -
MNXR23378_i | H(+) + NADH(2-) + a [glycine-cleavage complex H protein] N6-lipoyl-L-lysine ⇌ a [glycine-cleavage complex H protein] N6-dihydrolipoyl-L-lysine + NAD(+) | intracellular | 1.8.1.4 | - | -
MNXR23949_i | H(+) + NADH(2-) + a trans hex-2-enoyl-[acp] ⇌ a hexanoyl-[acp] + NAD(+) | intracellular | 1.3.1.9 | - | -
MNXR23934_i | H(+) + NADH(2-) + a trans-octadec-2-enoyl-[acp] ⇌ a stearoyl-[acp] + NAD(+) | intracellular | 1.3.1.9 | - | -
MNXR63775_i | H2O + a stearoyl-[acp] ⇌ H(+) + stearate + holo-[acyl-carrier protein] | intracellular | 3.1.2.14 | MetaCyc_GHL5_279_MONOMER | -
MNXR64018_i | a cis-delta19-C38:1-[acp] + a malonyl-[acp] ⇌ a cis-delta21-3-oxo-C40:1-[acp] + CO(2) + holo-[acyl-carrier protein] | intracellular | 2.3.1.41 | - | -
MNXR37931_i | a cis-Δ3-decenoyl-[acp] + a malonyl-[acp] ⇌ a 3-oxo-cis-Δ5-dodecenoyl-[acp] + CO(2) + holo-[acyl-carrier protein] | intracellular | - | - | -
MNXR62724_i | H2O + a dihomo γ linolenoyl [acp] ⇌ H(+) + all-cis-icosa-8,11,14-trienoate + holo-[acyl-carrier protein] | intracellular | 3.1.2.14 | MetaCyc_GHL5_279_MONOMER | -
MNXR37889_i | petroselinate + holo-[acyl-carrier protein] ⇌ a petroselinoyl-[acp] + H2O | intracellular | 3.1.2.14 | MetaCyc_GHL5_279_MONOMER | -
MNXR37325_i | H2O + a myristoyl-[acp] ⇌ myristate + holo-[acyl-carrier protein] | intracellular | 3.1.2.14 | - | -
MNXR37887_i | H2O + a palmitoyl-[acp] ⇌ H(+) + palmitate + holo-[acyl-carrier protein] | intracellular | 3.1.2.14 | MetaCyc_GHL5_279_MONOMER | -
MNXR36854_i | H2O + an oleoyl-[acp] ⇌ oleate + holo-[acyl-carrier protein] | intracellular | 3.1.2.14 | - | -
MNXR62745_i | H2O + a docosapentaenoyl [acp] ⇌ all-cis-7,10,13,16,19-docosapentaenoate + holo-[acyl-carrier protein] | intracellular | 3.1.2.14 | MetaCyc_GHL5_279_MONOMER | -
MNXR37479_i | intracellular S0 + holo-[acyl-carrier protein] ⇌ a perthiol + intracellular S0 | intracellular | - | - | -
MNXR37480_i | a DsrEFH complex + a perthiol ⇌ [DsrEFH complex] persulfide + holo-[acyl-carrier protein] | intracellular | - | - | -
MNXR21810_i | a DsrEFH complex + [DsrC] persulfide ⇌ [DsrEFH complex] persulfide + a DsrC sulfur carrier protein | intracellular | - | - | -
MNXR21792_i | a DsrC protein with an intramolecular disulfide bond ⇌ a DsrC sulfur carrier protein | intracellular | - | - | -
MNXR21790_i | 3 H2O + [DsrC] persulfide ⇌ HSO(3)(-) + a DsrC sulfur carrier protein | intracellular | 1.8.99.1 | MetaCyc_GHL5_853_MONOMER or MetaCyc_GHL5_855_MONOMER or MetaCyc_GHL5_3118_MONOMER | -
O3-acetyl-L-serine:thiosulfate 2-amino-2-carboxyethyltransferase (reducing, L-cysteine-forming) | H(+) + thioredoxin + trioxidosulfanidosulfate(1-) + O-acetyl-L-serine zwitterion ⇌ thioredoxin disulfide + acetate + L-cysteine zwitterion + HSO(3)(-) | intracellular | 2.5.1.47, 2.5.1.49, 4.2.99.8 | Cbei_0577 or Cbei_0630 or Cbei_4356 or Cbei_0609 or Cbei_0622 or Cbei_0766 | -
O3-Acetyl-L-serine acetate-lyase (adding hydrogen sulfide) | 2 H(+) + acetate + L-selenocysteine zwitterion ⇌ H(+) + O-acetyl-L-serine zwitterion + hydrogen selenide | intracellular | 2.5.1.47 | MetaCyc_GHL5_642_MONOMER or MetaCyc_GHL5_674_MONOMER or MetaCyc_GHL5_687_MONOMER or MetaCyc_GHL5_836_MONOMER or MetaCyc_GHL5_4458_MONOMER | -
MNXR62703_i | H(+) + NADPH + glutathioselenol(1-) ⇌ NADP(+) + glutathione + hydrogen selenide | intracellular | - | - | -
MNXR23095_i | glutathione + intracellular S0 ⇌ S-sulfanylglutathionate(1-) | intracellular | - | - | -
MNXR37333_i | 2 H(+) + 2 S-sulfanylglutathionate(1-) ⇌ bisorganyltrisulfane + hydrogen sulfide | intracellular | - | - | -
MNXR37478_i | a DsrC protein with an intramolecular disulfide bond + hydrogen sulfide ⇌ [DsrC] persulfide | intracellular | - | - | -
MNXR21811_i | 3 H2O + [DsrC] persulfide ⇌ HSO(3)(-) + a DsrC protein with an intramolecular disulfide bond | intracellular | 1.8.99.1 | MetaCyc_GHL5_853_MONOMER or MetaCyc_GHL5_855_MONOMER or MetaCyc_GHL5_3118_MONOMER | -
MNXR23192_i | H(+) + HSO(3)(-) ⇌ HSO(3)(-) | intracellular | - | - | -
AMP,sulfite:acceptor oxidoreductase (adenosine-5'-phosphosulfate-forming) | 2 H(+) + AMP + HSO(3)(-) + an oxidized electron acceptor ⇌ AH2 + adenosine 5'-phosphosulfate | intracellular | 1.8.99.2 | MetaCyc_GHL5_4291_MONOMER | -
ammonia:acceptor oxidoreductase | AH2 + hydroxylamine ⇌ NH4(+) + H2O + an oxidized electron acceptor | intracellular | 1.7.99.1 | MetaCyc_GHL5_856_MONOMER or MetaCyc_GHL5_1506_MONOMER or MetaCyc_GHL5_2364_MONOMER or MetaCyc_GHL5_2368_MONOMER or MetaCyc_GHL5_2372_MONOMER or MetaCyc_GHL5_3108_MONOMER | -
hydrogen:(acceptor) oxidoreductase | AH2 ⇌ an oxidized electron acceptor + H2 | intracellular | 1.12.1.2, 1.12.2.1, 1.12.99.6 | MetaCyc_GHL5_1980_MONOMER or MetaCyc_GHL5_3107_MONOMER | -
Hydrogen:NAD+ oxidoreductase | H(+) + NADH(2-) ⇌ NAD(+) + H2 | intracellular | 1.12.1.2, 1.8.1.15 | MetaCyc_GHL5_1980_MONOMER or MetaCyc_GHL5_3107_MONOMER | -
hydrogen:NADP+ oxidoreductase | H(+) + NADPH ⇌ NADP(+) + H2 | intracellular | 1.12.1.2, 1.12.1.3 | MetaCyc_GHL5_1980_MONOMER or MetaCyc_GHL5_3107_MONOMER | -
RXN-14040 | 2 reduced ferredoxin + NADP(+) + H(+) ⇌ 2 oxidized ferredoxin + NADPH | intracellular | - | MetaCyc_GHL5_726_MONOMER or MetaCyc_GHL5_1537_MONOMER or MetaCyc_GHL5_2270_MONOMER | -
Ferredoxin:NADP+ oxidoreductase | H(+) + 2 reduced ferredoxin + NADP(+) ⇌ 2 oxidized ferredoxin + NADPH | intracellular | 1.18.1.2 | - | -
L-glutamate:ferredoxin oxidoreductase (deaminating) | 3 H(+) + NH4(+) + 2 reduced ferredoxin + 2-oxoglutarate ⇌ 2 oxidized ferredoxin + H2O + L-glutamate | intracellular | 1.4.7.1 | MetaCyc_GHL5_4305_MONOMER or MetaCyc_GHL5_4306_MONOMER | -
MNXR63001_i | L-glutamate + N-acetylglutaminylglutamine amide ⇌ L-glutamine zwitterion + N-acetylglutaminylglutamine | intracellular | - | MetaCyc_GHL5_1014_MONOMER or MetaCyc_GHL5_5167_MONOMER | -
MNXR63000_i | H(+) + CoA + H2O + N-acetylglutaminylglutamine ⇌ acetyl-CoA(4-) + 2 L-glutamine zwitterion | intracellular | - | - | -
MNXR61851_i | CoA + acetoacetyl-CoA ⇌ 2 acetyl-CoA(4-) | intracellular | 2.3.1.9 | MetaCyc_GHL5_467_MONOMER or MetaCyc_GHL5_3729_MONOMER | -
Acetyl-CoA:2-deoxystreptamine-antibiotic N3'-acetyltransferase | CoA + N(3')-acetyl-2-deoxystreptamine antibiotic ⇌ a 2-deoxystreptamine antibiotic + acetyl-CoA(4-) | intracellular | 2.3.1.81 | MetaCyc_GHL5_4941_MONOMER | -
MNXR63875_i | a biotinylated [BCCP dimer] + malonyl-CoA ⇌ a carboxylated-biotinylated [BCCP dimer] + acetyl-CoA(4-) | intracellular | 6.4.1.2 | - | -
MNXR61853_i | CoA + a [methyl-Co(III) corrinoid Fe-S protein] + carbon monoxide ⇌ acetyl-CoA(4-) + a [Co(I) corrinoid Fe-S protein] | intracellular | 2.3.1.169 | - | -
MNXR20546_i | 5-methyltetrahydrofolate(2-) + a [Co(I) corrinoid Fe-S protein] ⇌ (6S)-5,6,7,8-tetrahydrofolate + a [methyl-Co(III) corrinoid Fe-S protein] | intracellular | 2.1.1.258 | - | -
MNXR62026_i | (6S)-5,6,7,8-tetrahydrofolate + N-formylmethionyl-tRNA(fMet) ⇌ 10-formyltetrahydrofolate(2-) + L-methionyl-tRNA(fMet) | intracellular | 2.1.2.9 | MetaCyc_GHL5_1218_MONOMER | -
R09093 | (6R)-5,10-methylenetetrahydrofolate + H2O ⇌ formaldehyde + (6S)-5,6,7,8-tetrahydrofolate | intracellular | - | - | -
Acetyl-CoA:chloramphenicol O3-acetyltransferase | CoA + chloramphenicol 3-acetate ⇌ acetyl-CoA(4-) + chloramphenicol | intracellular | 2.3.1.28 | MetaCyc_GHL5_2383_MONOMER or MetaCyc_GHL5_3312_MONOMER or MetaCyc_GHL5_3614_MONOMER | -
Acyl-CoA:beta-D-galactoside 6-acetyltransferase | CoA + 6-O-acetyl-beta-D-galactoside ⇌ acetyl-CoA(4-) + a beta-D-galactoside | intracellular | 2.3.1.18 | MetaCyc_GHL5_4008_MONOMER or MetaCyc_GHL5_4836_MONOMER | -
MNXR61701_i | H2O + a beta-D-galactoside ⇌ beta-D-galactose + a non galactosylated galactose acceptor | intracellular | 3.2.1.23 | MetaCyc_GHL5_1304_MONOMER | -
MNXR8754_i | beta-D-galactose ⇌ alpha-D-galactose | intracellular | 5.1.3.3, 5.1.3.- | MetaCyc_GHL5_3617_MONOMER or MetaCyc_GHL5_4567_MONOMER or MetaCyc_GHL5_4707_MONOMER | -
MNXR20373_i | H(+) + alpha-D-galactose 1-phosphate(2-) + ADP ⇌ ATP + alpha-D-galactose | intracellular | 2.7.1.6 | MetaCyc_GHL5_4521_MONOMER | -
MNXR22117_i | H2O + XLXG xyloglucan oligosaccharide ⇌ beta-D-galactose + XXXG xyloglucan oligosaccharide | intracellular | 3.2.1.23 | MetaCyc_GHL5_1304_MONOMER | -
MNXR22118_i | 2 H2O + XLLG xyloglucan oligosaccharide ⇌ 2 beta-D-galactose + XXXG xyloglucan oligosaccharide | intracellular | 3.2.1.23 | MetaCyc_GHL5_1304_MONOMER | -
MNXR61892_i | H2O + alpha-lactose ⇌ beta-D-glucose + beta-D-galactose | intracellular | 3.2.1.108, 3.2.1.23 | MetaCyc_GHL5_1304_MONOMER | -
MNXR24841_i | H2O + alpha,alpha-trehalose 6-phosphate(2-) ⇌ beta-D-glucose + beta-D-glucose 6-phosphate(2-) | intracellular | 3.2.1.93 | MetaCyc_GHL5_2410_MONOMER | -
MNXR61839_i | H2O + 6-phosphonato-beta-D-glucosyl-(1->4)-D-glucose(2-) ⇌ beta-D-glucose + beta-D-glucose 6-phosphate(2-) | intracellular | 3.2.1.86 | MetaCyc_GHL5_4138_MONOMER or MetaCyc_GHL5_4772_MONOMER or MetaCyc_GHL5_4907_MONOMER | -
MNXR22119_i | beta-D-glucose + alpha-D-xylose ⇌ isoprimeverose + H2O | intracellular | 3.2.1.177 | MetaCyc_GHL5_842_MONOMER | -
MNXR19791_i | beta-D-glucose + a 1,4-β-D-glucan ⇌ a 1,4-β-D-glucan | intracellular | 3.2.1.74 | MetaCyc_GHL5_1552_MONOMER or MetaCyc_GHL5_3913_MONOMER or MetaCyc_GHL5_4668_MONOMER | -
MNXR63104_i | H2O + neolinustatin ⇌ beta-D-glucose + lotaustralin | intracellular | 3.2.1.21 | MetaCyc_GHL5_1552_MONOMER or MetaCyc_GHL5_3913_MONOMER or MetaCyc_GHL5_4668_MONOMER | -
MNXR23025_i | H2O + cis-beta-D-glucosyl-2-hydroxycinnamate ⇌ beta-D-glucose + cis-2-coumarate | intracellular | 3.2.1.21 | MetaCyc_GHL5_1552_MONOMER or MetaCyc_GHL5_3913_MONOMER or MetaCyc_GHL5_4668_MONOMER | -
cellobiose glucohydrolase | 2 beta-D-glucose ⇌ beta-cellobiose + H2O | intracellular | 3.2.1.108, 3.2.1.21, 3.2.1.74 | MetaCyc_GHL5_1552_MONOMER or MetaCyc_GHL5_3913_MONOMER or MetaCyc_GHL5_4668_MONOMER | -
3-Ketolactose galactohydrolase | H2O + 3'-ketolactose ⇌ beta-D-glucose + 3-keto-beta-D-galactose | intracellular | 3.2.1.23 | MetaCyc_GHL5_1304_MONOMER | -
MNXR63102_i | H2O + (R)-4-hydroxymandelonitrile beta-D-glucoside ⇌ beta-D-glucose + hydrogen cyanide + 4-hydroxybenzaldehyde | intracellular | 3.2.1.21 | MetaCyc_GHL5_1552_MONOMER or MetaCyc_GHL5_3913_MONOMER or MetaCyc_GHL5_4668_MONOMER | -
MNXR63103_i | H2O + linustatin ⇌ beta-D-glucose + linamarin | intracellular | 3.2.1.21 | MetaCyc_GHL5_1552_MONOMER or MetaCyc_GHL5_3913_MONOMER or MetaCyc_GHL5_4668_MONOMER | -
MNXR49061_i | beta-D-glucose + a non glucosylated glucose acceptor ⇌ beta-D-glucoside + H2O | intracellular | 3.2.1.21 | MetaCyc_GHL5_1552_MONOMER or MetaCyc_GHL5_3913_MONOMER or MetaCyc_GHL5_4668_MONOMER | -
MNXR19759_i | beta-D-fructofuranose + beta-D-glucose 6-phosphate(2-) ⇌ sucrose 6(F)-phosphate(2-) + H2O | intracellular | 3.2.1.26 | MetaCyc_GHL5_3872_MONOMER or MetaCyc_GHL5_3976_MONOMER or MetaCyc_GHL5_5134_MONOMER | -
MNXR63976_i | H2O + methyl β-D-glucoside 6-phosphate ⇌ methanol + beta-D-glucose 6-phosphate(2-) | intracellular | 3.2.1.86 | MetaCyc_GHL5_4138_MONOMER or MetaCyc_GHL5_4772_MONOMER or MetaCyc_GHL5_4907_MONOMER | -
MNXR22116_i | H2O + XXLG xyloglucan oligosaccharide ⇌ beta-D-galactose + XXXG xyloglucan oligosaccharide | intracellular | 3.2.1.23 | MetaCyc_GHL5_1304_MONOMER | -
MNXR22346_i | H2O + 3-[(3aS,4S,5R,7aS)-5-hydroxy-7a-methyl-1-oxo-octahydro-1H-inden-4-yl]-3-oxopropanoyl-CoA ⇌ H(+) + 3-[(3aS,4S,5R,7aS)-5-hydroxy-7a-methyl-1-oxo-octahydro-1H-indene-4-carboxylate + acetyl-CoA(4-) | intracellular | 3.1.2.- | - | -